One subsystem of Path2Models BMID000000141491, a genome-scale metabolic model of Herminiimonas arsenicoxydans: 19 reactions and 30 genes.
The model assigns no subsystems; reactions are grouped by the KEGG pathway of their KEGG reaction, so a group may be only a fragment of its pathway. Arrows are two-way because the pipeline did not curate directions.

1. CDP-diacylglycerol:L-serine 3-phosphatidyltransferase, EC 2.7.8.8
   H(+) + CMP + 3-sn-phosphatidyl-L-serine <-> a CDP-diacylglycerol + L-serine  (intracellular)
   Genes: HEAR1241 or HEAR2940 or MetaCyc_GJCA_1197_MONOMER or MetaCyc_GJCA_2834_MONOMER

2. CTP:phosphatidate cytidyltransferase, EC 2.7.7.41
   H(+) + diphosphate(3-) + a CDP-diacylglycerol <-> H(+) + a 1,2-diacylglycerol-3-phosphate + CTP(3-)  (intracellular)
   Genes: HEAR1340 or MetaCyc_GJCA_1294_MONOMER

3. acyl-CoA:1-acyl-sn-glycerol-3-phosphate 2-O-acyltransferase, EC 2.3.1.51
   a 1,2-diacylglycerol-3-phosphate + CoA <-> 1-acyl-sn-glycerol 3-phosphate + acyl-CoA  (intracellular)
   Genes: HEAR0373 or HEAR2735 or MetaCyc_GJCA_361_MONOMER or MetaCyc_GJCA_2633_MONOMER

4. acyl-CoA:sn-glycerol-3-phosphate 1-O-acyltransferase, EC 2.3.1.15
   CoA + 1-acyl-sn-glycerol 3-phosphate <-> acyl-CoA + sn-glycerol 3-phosphate(2-)  (intracellular)
   Genes: HEAR0424 or HEAR2078 or MetaCyc_GJCA_408_MONOMER or MetaCyc_GJCA_2001_MONOMER

5. sn-Glycero-3-phosphoethanolamine glycerophosphohydrolase, EC 3.1.4.2, 3.1.4.46
   H2O + sn-glycero-3-phosphoethanolamine zwitterion <-> H(+) + ethanolamine + sn-glycerol 3-phosphate(2-)  (intracellular)
   Genes: HEAR0615

6. L-1-phosphatidylethanolamine:L-serine phosphatidyltransferase, EC 2.7.8.29
   ethanolamine + 3-sn-phosphatidyl-L-serine <-> sn-glycero-3-phosphoethanolamine zwitterion + L-serine  (intracellular)
   Genes: HEAR1445

7. Phsophatidyl-L-serine carboxy-lyase, EC 4.1.1.65
   H(+) + 3-sn-phosphatidyl-L-serine <-> CO(2) + sn-glycero-3-phosphoethanolamine zwitterion  (intracellular)
   Genes: HEAR1445 or MetaCyc_GJCA_1397_MONOMER

8. sn-Glycerol-3-phosphate:NAD+ 2-oxidoreductase, EC 1.1.1.261, 1.1.1.8, 1.1.1.94
   H(+) + NADH(2-) + glycerone phosphate <-> sn-glycerol 3-phosphate(2-) + NAD(+)  (intracellular)
   Genes: HEAR2970

9. sn-Glycerol-3-phosphate:NADP+ 2-oxidoreductase, EC 1.1.1.261, 1.1.1.94
   H(+) + NADPH + glycerone phosphate <-> NADP(+) + sn-glycerol 3-phosphate(2-)  (intracellular)
   Genes: HEAR2970 or MetaCyc_GJCA_2861_MONOMER

10. sn-Glycerol-3-phosphate:(acceptor) 2-oxidoreductase, EC 1.1.5.3, 1.1.99.5
   H(+) + sn-glycerol 3-phosphate(2-) + FAD <-> H(+) + FADH2 + glycerone phosphate  (intracellular)
   Genes: HEAR3388

11. Phosphatidylglycerophosphate phosphohydrolase, EC 3.1.3.27
   H2O + 3-(3-sn-phosphatidyl)-sn-glycerol 1-phosphate <-> sn-glycerol 3-phosphate(2-) + phosphate  (intracellular)
   Genes: HEAR0641 or MetaCyc_GJCA_612_MONOMER

12. sn-Glycero-3-phosphocholine glycerophosphohydrolase, EC 3.1.4.2, 3.1.4.46
   H2O + L-alpha-glycerophosphocholine <-> H(+) + sn-glycerol 3-phosphate(2-) + choline  (intracellular)
   Genes: HEAR0615

13. Phosphatidylcholine phosphatidohydrolase, EC 3.1.4.4
   H(+) + a 1,2-diacylglycerol-3-phosphate + choline <-> a 1,2-diacyl-sn-glycero-3-phosphocholine + H2O  (intracellular)
   Genes: MetaCyc_GJCA_1666_MONOMER

14. CDP-diacylglycerol:sn-glycerol-3-phosphate 3-phosphatidyltransferase, EC 2.7.8.5
   H(+) + CMP + 3-(3-sn-phosphatidyl)-sn-glycerol 1-phosphate <-> a CDP-diacylglycerol + sn-glycerol 3-phosphate(2-)  (intracellular)
   Genes: HEAR2056 or MetaCyc_GJCA_1979_MONOMER

15. CDP-diacylglycerol:phosphatidylglycerol 3-phosphatidyltransferase, EC 2.7.8.-, 2.7.8.5
   H(+) + CMP + a cardiolipin <-> a CDP-diacylglycerol + sn-glycerol 3-phosphate(2-)  (intracellular)
   Genes: HEAR1732 or HEAR2841

16. R07390, EC 2.7.8.-
   alditol + a cardiolipin <-> 2 sn-glycerol 3-phosphate(2-)  (intracellular)
   Genes: HEAR1732 or HEAR2841 or MetaCyc_GJCA_2735_MONOMER

17. ATP:1,2-diacylglycerol 3-phosphotransferase, EC 2.7.1.107
   H(+) + a 1,2-diacylglycerol-3-phosphate + ADP <-> ATP + 1,2-diacyl-sn-glycerol  (intracellular)
   Genes: HEAR0819 or MetaCyc_GJCA_782_MONOMER

18. 1,2-diacyl-sn-glycerol 3-phosphate phosphohydrolase, EC 3.1.3.4, 3.1.3.81
   1,2-diacyl-sn-glycerol + phosphate <-> a 1,2-diacylglycerol-3-phosphate + H2O  (intracellular)
   Genes: HEAR0819

19. CTP:1,2-diacyl-sn-glycerol 3-phosphotransferase, EC 2.7.1.174
   H(+) + a 1,2-diacylglycerol-3-phosphate + CDP <-> 1,2-diacyl-sn-glycerol + CTP(3-)  (intracellular)
   Genes: HEAR0819

Subsystem: Glycerophospholipid metabolism